# Metabolic pathways - Parasedimentitalea psychrophila (part 4 of 9)
KEGG pathway ppso01100
Organism: Parasedimentitalea psychrophila (Prokaryotes > Bacteria > Alphaproteobacteria > Parasedimentitalea)
Projected from a reference pathway through KEGG orthologs, so not all of it need apply to this organism.

[3-Hydroxypropionate bi-cycle (module M00376, partly present)]
6) Propenoyl-CoA <=> Propanoyl-CoA. Propanoyl-CoA + NADP+ <=> Propenoyl-CoA + NADPH + H+ (R00919, EC 1.3.1.-). Catalysed by acrylyl-CoA reductase (NADPH): acuI (QPJ95_16425).
7) Propanoyl-CoA <=> (S)-Methylmalonyl-CoA. Reaction R01859 (QPJ95_15355, QPJ95_15330), as in step 12 of module M00373.
8) (S)-Methylmalonyl-CoA <=> (R)-Methylmalonyl-CoA. Reaction R02765 (mce), as in step 13 of module M00373.
9) (R)-Methylmalonyl-CoA <=> Succinyl-CoA. Reaction R00833 (scpA), as in step 14 of module M00373.
10) Succinyl-CoA <=> Succinate. Reaction R00406. No gene is listed for this step.
11) Succinate <=> Fumarate. Reaction R02164 (sdhA, QPJ95_04655, sdhC, sdhD), as in step 8 of module M00009.
12) Fumarate <=> (S)-Malate. Reaction R01082 (fumC), as in step 9 of module M00009.
13) (S)-Malate <=> L-Malyl-CoA. Reaction R00406. No gene is listed for this step.
14) L-Malyl-CoA <=> Acetyl-CoA + Glyoxylate. Reaction R00473 (QPJ95_09700), as in step 10 of module M00373.
15) From the product of step 6: Propanoyl-CoA <=> L-erythro-3-Methylmalyl-CoA. Reaction R00934 (QPJ95_09700), as in step 9 of module M00373.
16) L-erythro-3-Methylmalyl-CoA <=> 2-Methylfumaryl-CoA. Reaction R05076 (QPJ95_04685), as in step 8 of module M00373.
17) 2-Methylfumaryl-CoA <=> 3-Methylfumaryl-CoA. Reaction R09283. No gene is listed for this step.
18) 3-Methylfumaryl-CoA <=> (3S)-Citramalyl-CoA. 3-Methylfumaryl-CoA + H2O <=> (3S)-Citramalyl-CoA (R09282, EC 4.2.1.153). Catalysed by 3-methylfumaryl-CoA hydratase: QPJ95_22185.
19) (3S)-Citramalyl-CoA <=> Acetyl-CoA + Pyruvate (R00237, EC 4.1.3.25). Catalysed by malyl-CoA/(S)-citramalyl-CoA lyase: QPJ95_09700.

[Reductive pentose phosphate cycle (Calvin cycle) (module M00165, partly present)]
1) CO2 + D-Ribulose 1,5-bisphosphate <=> 3-Phospho-D-glycerate. Reaction R00024. No gene is listed for this step.
2) 3-Phospho-D-glycerate <=> 3-Phospho-D-glyceroyl phosphate. Reaction R01512 (QPJ95_16980), as in step 4 of module M00003.
3) 3-Phospho-D-glyceroyl phosphate <=> D-Glyceraldehyde 3-phosphate. Reaction R01061 (gap, QPJ95_12340), as in step 5 of module M00003.
4) D-Glyceraldehyde 3-phosphate <=> Glycerone phosphate. Reaction R01015 (tpiA), as in step 6 of module M00003.
5) D-Glyceraldehyde 3-phosphate + Glycerone phosphate <=> D-Fructose 1,6-bisphosphate. Reaction R01068 (QPJ95_12845, QPJ95_01655), as in step 7 of module M00003.
6) D-Fructose 1,6-bisphosphate <=> D-Fructose 6-phosphate. Reaction R00762 (glpX), as in step 8 of module M00003.
7) D-Fructose 6-phosphate + D-Glyceraldehyde 3-phosphate <=> D-Erythrose 4-phosphate + D-Xylulose 5-phosphate. Reaction R01067 (tkt), as in step 1 of module M00007.
8) D-Erythrose 4-phosphate + Glycerone phosphate <=> Sedoheptulose 1,7-bisphosphate. Sedoheptulose 1,7-bisphosphate <=> Glycerone phosphate + D-Erythrose 4-phosphate (R01829, EC 4.1.2.13). Catalysed by fructose-bisphosphate aldolase, class I: QPJ95_12845; fructose-bisphosphate aldolase, class II: QPJ95_01655.
9) From the product of step 7: D-Erythrose 4-phosphate + D-Fructose 6-phosphate <=> Sedoheptulose 7-phosphate + D-Glyceraldehyde 3-phosphate. Reaction R08575 (fsa), as in step 2 of module M00007.
10) From the product of step 8: Sedoheptulose 1,7-bisphosphate <=> Sedoheptulose 7-phosphate. Sedoheptulose 1,7-bisphosphate + H2O <=> Sedoheptulose 7-phosphate + Orthophosphate (R01845, EC 3.1.3.11, 3.1.3.37). Catalysed by fructose-1,6-bisphosphatase II / sedoheptulose-1,7-bisphosphatase: glpX.
11) Sedoheptulose 7-phosphate + D-Glyceraldehyde 3-phosphate <=> D-Ribose 5-phosphate + D-Xylulose 5-phosphate. Reaction R01641 (tkt), as in step 3 of module M00007.
12) D-Ribose 5-phosphate <=> D-Ribulose 5-phosphate. Reaction R01056 (rpiA, rpiB), as in step 5 of module M00007.
13) From the product of step 11: D-Xylulose 5-phosphate <=> D-Ribulose 5-phosphate. Reaction R01529 (rpe), as in step 4 of module M00007.
14) D-Ribulose 5-phosphate <=> D-Ribulose 1,5-bisphosphate. Reaction R01523. No gene is listed for this step.

[Tetrahydrofolate biosynthesis, GTP => THF (module M00126, partly present)]
1) GTP <=> Formamidopyrimidine nucleoside triphosphate. Reaction R00428 (folE2), as in step 1 of module M00988.
2) Formamidopyrimidine nucleoside triphosphate <=> 2,5-Diaminopyrimidine nucleoside triphosphate. Reaction R05046 (folE2), as in step 2 of module M00988.
3) 2,5-Diaminopyrimidine nucleoside triphosphate <=> 2,5-Diamino-6-(5'-triphosphoryl-3',4'-trihydroxy-2'-oxopentyl)-amino-4-oxopyrimidine. Reaction R05048 (folE2), as in step 3 of module M00988.
4) 2,5-Diamino-6-(5'-triphosphoryl-3',4'-trihydroxy-2'-oxopentyl)-amino-4-oxopyrimidine <=> 7,8-Dihydroneopterin 3'-triphosphate. Reaction R04639 (folE2), as in step 4 of module M00988.
5) 7,8-Dihydroneopterin 3'-triphosphate <=> Dihydroneopterin phosphate. Reaction R04638. No gene is listed for this step.
6) Dihydroneopterin phosphate <=> 7,8-Dihydroneopterin. Reaction R04621. No gene is listed for this step.
7) 7,8-Dihydroneopterin <=> 6-(Hydroxymethyl)-7,8-dihydropterin. 7,8-Dihydroneopterin <=> Glycolaldehyde + 6-(Hydroxymethyl)-7,8-dihydropterin (R03504, EC 4.1.2.25). Catalysed by 7,8-dihydroneopterin aldolase/epimerase/oxygenase: QPJ95_02830.
8) 6-(Hydroxymethyl)-7,8-dihydropterin <=> 6-Hydroxymethyl-7,8-dihydropterin diphosphate. ATP + 6-(Hydroxymethyl)-7,8-dihydropterin <=> AMP + 6-Hydroxymethyl-7,8-dihydropterin diphosphate (R03503, EC 2.7.6.3). Catalysed by 2-amino-4-hydroxy-6-hydroxymethyldihydropteridine diphosphokinase: folK (QPJ95_06070).
9) From the product of step 7: 6-(Hydroxymethyl)-7,8-dihydropterin <=> Dihydropteroate. 6-(Hydroxymethyl)-7,8-dihydropterin + 4-Aminobenzoate <=> Dihydropteroate + H2O (R03066, EC 2.5.1.15). Catalysed by dihydropteroate synthase: folP (QPJ95_02825).
10) From the product of step 8: 6-Hydroxymethyl-7,8-dihydropterin diphosphate <=> Dihydropteroate. 6-Hydroxymethyl-7,8-dihydropterin diphosphate + 4-Aminobenzoate <=> Diphosphate + Dihydropteroate (R03067, EC 2.5.1.15). Catalysed by dihydropteroate synthase: folP.
11) Dihydropteroate <=> Dihydrofolate. ATP + Dihydropteroate + L-Glutamate <=> ADP + Orthophosphate + Dihydrofolate (R02237, EC 6.3.2.12, 6.3.2.17). Catalysed by dihydrofolate synthase / folylpolyglutamate synthase: QPJ95_06860.
12) Dihydrofolate <=> Tetrahydrofolate. Tetrahydrofolate + NAD+ <=> Dihydrofolate + NADH + H+ (R00936, EC 1.5.1.3). Catalysed by dihydrofolate reductase: QPJ95_15535. Alternatively: Tetrahydrofolate + NADP+ <=> Dihydrofolate + NADPH + H+ (R00939, EC 1.5.1.3). Catalysed by dihydrofolate reductase: QPJ95_15535.

[Pentose phosphate pathway (Pentose phosphate cycle) (module M00004, partly present)]
1) beta-D-Glucose 6-phosphate <=> D-Glucono-1,5-lactone 6-phosphate. Reaction R02736 (zwf), as in step 1 of module M00008. Alternatively: beta-D-Glucose 6-phosphate + NAD+ <=> D-Glucono-1,5-lactone 6-phosphate + NADH + H+ (R10907, EC 1.1.1.363). Catalysed by glucose-6-phosphate 1-dehydrogenase: zwf.
2) D-Glucono-1,5-lactone 6-phosphate <=> 6-Phospho-D-gluconate. Reaction R02035 (pgl), as in step 2 of module M00008.
3) 6-Phospho-D-gluconate <=> D-Ribulose 5-phosphate. Reaction R01528 or R10221. No gene is listed for this step.
4) D-Ribulose 5-phosphate <=> D-Xylulose 5-phosphate. Reaction R01529 (rpe), as in step 4 of module M00007.
5) From the product of step 3: D-Ribulose 5-phosphate <=> D-Ribose 5-phosphate. Reaction R01056 (rpiA, rpiB), as in step 5 of module M00007.
6) D-Ribose 5-phosphate + D-Xylulose 5-phosphate <=> Sedoheptulose 7-phosphate + D-Glyceraldehyde 3-phosphate. Reaction R01641 (tkt), as in step 3 of module M00007.
7) Sedoheptulose 7-phosphate + D-Glyceraldehyde 3-phosphate <=> D-Erythrose 4-phosphate + D-Fructose 6-phosphate. Reaction R08575 (fsa), as in step 2 of module M00007.
8) D-Erythrose 4-phosphate + D-Xylulose 5-phosphate <=> D-Fructose 6-phosphate + D-Glyceraldehyde 3-phosphate. Reaction R01067 (tkt), as in step 1 of module M00007.
9) D-Fructose 6-phosphate <=> alpha-D-Glucose 6-phosphate. alpha-D-Glucose 6-phosphate <=> D-Fructose 6-phosphate (R13199, EC 5.3.1.9). Catalysed by glucose-6-phosphate isomerase: pgi (QPJ95_03815).
10) alpha-D-Glucose 6-phosphate <=> beta-D-Glucose 6-phosphate (R02739, EC 5.3.1.9). Catalysed by glucose-6-phosphate isomerase: pgi.

[Cobalamin biosynthesis, anaerobic, uroporphyrinogen III => sirohydrochlorin => cobyrinate a,c-diamide (module M00924, partly present)]
1) Uroporphyrinogen III <=> Precorrin 2. Reaction R03194 (cobA), as in step 1 of module M00925.
2) Precorrin 2 <=> Sirohydrochlorin. Reaction R03947. No gene is listed for this step.
3) Sirohydrochlorin <=> Cobalt-sirohydrochlorin. Reaction R05807. No gene is listed for this step.
4) Cobalt-sirohydrochlorin <=> Cobalt-factor III. Cobalt-sirohydrochlorin + S-Adenosyl-L-methionine <=> Cobalt-factor III + S-Adenosyl-L-homocysteine (R05808, EC 2.1.1.151). Catalysed by precorrin-2/cobalt-factor-2 C20-methyltransferase: cobI.
5) Cobalt-factor III <=> Cobalt-precorrin 4. S-Adenosyl-L-methionine + Cobalt-factor III + Reduced acceptor <=> S-Adenosyl-L-homocysteine + Cobalt-precorrin 4 + Acceptor (R11580, EC 2.1.1.272). Catalysed by precorrin-3B C17-methyltransferase / cobalt-factor III methyltransferase: cobJ.
6) Cobalt-precorrin 4 <=> Cobalt-precorrin 5A. Cobalt-precorrin 4 + S-Adenosyl-L-methionine <=> Cobalt-precorrin 5A + S-Adenosyl-L-homocysteine (R05810, EC 2.1.1.271). Catalysed by precorrin-4/cobalt-precorrin-4 C11-methyltransferase: cobM.
7) Cobalt-precorrin 5A <=> Cobalt-precorrin 5B. Cobalt-precorrin 5A + H2O <=> Cobalt-precorrin 5B + Acetaldehyde (R07772, EC 3.7.1.12). Catalysed by cobalt-precorrin 5A hydrolase: QPJ95_01350.
8) Cobalt-precorrin 5B <=> Cobalt-precorrin 6. Reaction R07773. No gene is listed for this step.
9) Cobalt-precorrin 6 <=> Cobalt-dihydro-precorrin 6. Cobalt-precorrin 6 + NADH + H+ <=> Cobalt-dihydro-precorrin 6 + NAD+ (R05812, EC 1.3.1.106). Catalysed by precorrin-6A/cobalt-precorrin-6A reductase: QPJ95_01340.
10) Cobalt-dihydro-precorrin 6 <=> Cobalt-precorrin 7. Cobalt-dihydro-precorrin 6 + S-Adenosyl-L-methionine <=> Cobalt-precorrin 7 + S-Adenosyl-L-homocysteine + CO2 (R07774, EC 2.1.1.196). Catalysed by precorrin-6B C5,15-methyltransferase / cobalt-precorrin-6B C5,C15-methyltransferase: cbiE.
11) Cobalt-precorrin 7 <=> Cobalt-precorrin 8. Cobalt-precorrin 7 + S-Adenosyl-L-methionine <=> Cobalt-precorrin 8 + S-Adenosyl-L-homocysteine (R07775, EC 2.1.1.289). Catalysed by precorrin-6B C5,15-methyltransferase / cobalt-precorrin-6B C5,C15-methyltransferase: cbiE.
12) Cobalt-precorrin 8 <=> Cobyrinate (R05814, EC 5.4.99.60). Catalysed by precorrin-8X/cobalt-precorrin-8 methylmutase: QPJ95_01325.
13) Cobyrinate <=> Cob(II)yrinate a,c diamide. Cobyrinate + 2 L-Glutamine + 2 ATP + 2 H2O <=> Cob(II)yrinate a,c diamide + 2 L-Glutamate + 2 ADP + 2 Orthophosphate (R05815, EC 6.3.5.11). Catalysed by cobyrinic acid a,c-diamide synthase: QPJ95_01360.

[KDO2-lipid A biosynthesis, Raetz pathway, LpxL-LpxM type (module M00060, partly present)]
1) UDP-N-acetyl-alpha-D-glucosamine <=> UDP-3-O-(3-hydroxytetradecanoyl)-N-acetylglucosamine. (3R)-3-Hydroxytetradecanoyl-[acyl-carrier protein] + UDP-N-acetyl-alpha-D-glucosamine <=> Acyl-carrier protein + UDP-3-O-(3-hydroxytetradecanoyl)-N-acetylglucosamine (R04567, EC 2.3.1.129). Catalysed by UDP-N-acetylglucosamine acyltransferase: lpxA (QPJ95_19160).
2) UDP-3-O-(3-hydroxytetradecanoyl)-N-acetylglucosamine <=> UDP-3-O-(3-hydroxytetradecanoyl)-D-glucosamine. UDP-3-O-(3-hydroxytetradecanoyl)-N-acetylglucosamine + H2O <=> UDP-3-O-(3-hydroxytetradecanoyl)-D-glucosamine + Acetate (R04587, EC 3.5.1.108). Catalysed by UDP-3-O-[3-hydroxymyristoyl] N-acetylglucosamine deacetylase: lpxC (QPJ95_00700).
3) UDP-3-O-(3-hydroxytetradecanoyl)-D-glucosamine <=> UDP-2,3-bis(3-hydroxytetradecanoyl)glucosamine. UDP-3-O-(3-hydroxytetradecanoyl)-D-glucosamine + (3R)-3-Hydroxytetradecanoyl-[acyl-carrier protein] <=> UDP-2,3-bis(3-hydroxytetradecanoyl)glucosamine + Acyl-carrier protein (R04550, EC 2.3.1.191). Catalysed by UDP-3-O-[3-hydroxymyristoyl] glucosamine N-acyltransferase: QPJ95_19490.
4) UDP-2,3-bis(3-hydroxytetradecanoyl)glucosamine <=> Lipid X. UDP-2,3-bis(3-hydroxytetradecanoyl)glucosamine + H2O <=> UMP + Lipid X (R04549, EC 3.6.1.54). Catalysed by UDP-2,3-diacylglucosamine hydrolase: lpxI (QPJ95_19165).
5) UDP-2,3-bis(3-hydroxytetradecanoyl)glucosamine + Lipid X <=> Lipid A disaccharide. UDP-2,3-bis(3-hydroxytetradecanoyl)glucosamine + Lipid X <=> UDP + Lipid A disaccharide (R04606, EC 2.4.1.182). Catalysed by lipid-A-disaccharide synthase: lpxB (QPJ95_19170).
6) Lipid A disaccharide <=> 2,3,2'3'-Tetrakis(3-hydroxytetradecanoyl)-D-glucosaminyl-1,6-beta-D-glucosamine 1,4'-bisphosphate. ATP + Lipid A disaccharide <=> ADP + 2,3,2'3'-Tetrakis(3-hydroxytetradecanoyl)-D-glucosaminyl-1,6-beta-D-glucosamine 1,4'-bisphosphate (R04657, EC 2.7.1.130). Catalysed by tetraacyldisaccharide 4'-kinase: lpxK (QPJ95_08670).
7) 2,3,2'3'-Tetrakis(3-hydroxytetradecanoyl)-D-glucosaminyl-1,6-beta-D-glucosamine 1,4'-bisphosphate <=> 3-Deoxy-D-manno-octulosonyl-lipid IV(A). 2,3,2'3'-Tetrakis(3-hydroxytetradecanoyl)-D-glucosaminyl-1,6-beta-D-glucosamine 1,4'-bisphosphate + CMP-3-deoxy-D-manno-octulosonate <=> 3-Deoxy-D-manno-octulosonyl-lipid IV(A) + CMP (R04658, EC 2.4.99.12). Catalysed by 3-deoxy-D-manno-octulosonic-acid transferase: QPJ95_00435, QPJ95_08675.
8) 3-Deoxy-D-manno-octulosonyl-lipid IV(A) <=> KDO2-lipid IVA. 3-Deoxy-D-manno-octulosonyl-lipid IV(A) + CMP-3-deoxy-D-manno-octulosonate <=> KDO2-lipid IVA + CMP (R05074, EC 2.4.99.13). Catalysed by 3-deoxy-D-manno-octulosonic-acid transferase: QPJ95_00435, QPJ95_08675.
9) KDO2-lipid IVA <=> Lauroyl-KDO2-lipid IV(A). Dodecanoyl-[acyl-carrier protein] + KDO2-lipid IVA <=> Lauroyl-KDO2-lipid IV(A) + Acyl-carrier protein (R05146, EC 2.3.1.241). Catalysed by Kdo2-lipid IVA lauroyltransferase/acyltransferase: QPJ95_08155, QPJ95_13185.
10) Lauroyl-KDO2-lipid IV(A) <=> KDO2-lipid A. Reaction R05075. No gene is listed for this step.

[Heme biosynthesis, plants and bacteria, glutamate => heme (module M00121, partly present)]
1) L-Glutamate <=> L-Glutamyl-tRNA(Glu). tRNA(Glu) + L-Glutamate + ATP <=> L-Glutamyl-tRNA(Glu) + Diphosphate + AMP (R05578, EC 6.1.1.17). Catalysed by glutamyl-tRNA synthetase: gltX (QPJ95_05635), gltX (QPJ95_20910).
2) L-Glutamyl-tRNA(Glu) <=> (S)-4-Amino-5-oxopentanoate. Reaction R04109. No gene is listed for this step.
3) (S)-4-Amino-5-oxopentanoate <=> 5-Aminolevulinate. Reaction R02272. No gene is listed for this step.
4) 5-Aminolevulinate <=> Porphobilinogen. 2 5-Aminolevulinate <=> Porphobilinogen + 2 H2O (R00036, EC 4.2.1.24). Catalysed by porphobilinogen synthase: hemB (QPJ95_20600).
5) Porphobilinogen <=> Hydroxymethylbilane. 4 Porphobilinogen + H2O <=> Hydroxymethylbilane + 4 Ammonia (R00084, EC 2.5.1.61). Catalysed by hydroxymethylbilane synthase: hemC (QPJ95_10045).
6) Hydroxymethylbilane <=> Uroporphyrinogen III. Hydroxymethylbilane <=> Uroporphyrinogen III + H2O (R03165, EC 4.2.1.75). Catalysed by uroporphyrinogen-III synthase: QPJ95_07690.
7) Uroporphyrinogen III <=> Coproporphyrinogen III. Uroporphyrinogen III <=> Coproporphyrinogen III + 4 CO2 (R03197, EC 4.1.1.37). Catalysed by uroporphyrinogen decarboxylase: hemE (QPJ95_10050).
8) Coproporphyrinogen III <=> Protoporphyrinogen IX. Coproporphyrinogen III + Oxygen <=> Protoporphyrinogen IX + 2 CO2 + 2 H2O (R03220, EC 1.3.3.3). Catalysed by coproporphyrinogen III oxidase: hemF (QPJ95_10040). Alternatively: Coproporphyrinogen III + 2 S-Adenosyl-L-methionine <=> Protoporphyrinogen IX + 2 CO2 + 2 L-Methionine + 2 5'-Deoxyadenosine (R06895, EC 1.3.98.3). Catalysed by oxygen-independent coproporphyrinogen III oxidase: hemN (QPJ95_09945).
9) Protoporphyrinogen IX <=> Protoporphyrin. Protoporphyrinogen IX + 3 Acceptor <=> Protoporphyrin + 3 Reduced acceptor (R12605, EC 1.3.99.-). Catalysed by protoporphyrinogen IX oxidase: QPJ95_07850.
10) Protoporphyrin <=> Heme. Protoporphyrin + Fe2+ <=> Heme + 2 H+ (R00310, EC 4.98.1.1). Catalysed by protoporphyrin/coproporphyrin ferrochelatase: hemH (QPJ95_08040).

[Riboflavin biosynthesis, plants and bacteria, GTP => riboflavin/FMN/FAD (module M00125, partly present)]
1) GTP <=> 2,5-Diamino-6-(5-phospho-D-ribosylamino)pyrimidin-4(3H)-one. GTP + 4 H2O <=> Formate + 2,5-Diamino-6-(5-phospho-D-ribosylamino)pyrimidin-4(3H)-one + 2 Orthophosphate (R00425, EC 3.5.4.25). Catalysed by GTP cyclohydrolase II: ribA (QPJ95_08760); 3,4-dihydroxy 2-butanone 4-phosphate synthase / GTP cyclohydrolase II: ribB (QPJ95_14455).
2) 2,5-Diamino-6-(5-phospho-D-ribosylamino)pyrimidin-4(3H)-one <=> 5-Amino-6-(5'-phosphoribosylamino)uracil. 2,5-Diamino-6-(5-phospho-D-ribosylamino)pyrimidin-4(3H)-one + H2O <=> 5-Amino-6-(5'-phosphoribosylamino)uracil + Ammonia (R03459, EC 3.5.4.26). Catalysed by diaminohydroxyphosphoribosylaminopyrimidine deaminase / 5-amino-6-(5-phosphoribosylamino)uracil reductase: ribD (QPJ95_14420).
3) 5-Amino-6-(5'-phosphoribosylamino)uracil <=> 5-Amino-6-(5'-phospho-D-ribitylamino)uracil. 5-Amino-6-(5'-phospho-D-ribitylamino)uracil + NADP+ <=> 5-Amino-6-(5'-phosphoribosylamino)uracil + NADPH + H+ (R03458, EC 1.1.1.193). Catalysed by diaminohydroxyphosphoribosylaminopyrimidine deaminase / 5-amino-6-(5-phosphoribosylamino)uracil reductase: ribD.
4) 5-Amino-6-(5'-phospho-D-ribitylamino)uracil <=> 5-Amino-6-(1-D-ribitylamino)uracil. Reaction R07280. No gene is listed for this step.
5) New starting compound: D-Ribulose 5-phosphate <=> L-3,4-Dihydroxybutan-2-one 4-phosphate. D-Ribulose 5-phosphate <=> L-3,4-Dihydroxybutan-2-one 4-phosphate + Formate (R07281, EC 4.1.99.12). Catalysed by 3,4-dihydroxy 2-butanone 4-phosphate synthase / GTP cyclohydrolase II: ribB.
6) 5-Amino-6-(1-D-ribitylamino)uracil + L-3,4-Dihydroxybutan-2-one 4-phosphate <=> 6,7-Dimethyl-8-(D-ribityl)lumazine. 5-Amino-6-(1-D-ribitylamino)uracil + L-3,4-Dihydroxybutan-2-one 4-phosphate <=> 6,7-Dimethyl-8-(D-ribityl)lumazine + 2 H2O + Orthophosphate (R04457, EC 2.5.1.78). Catalysed by 6,7-dimethyl-8-ribityllumazine synthase: QPJ95_08425, QPJ95_14460.
7) 6,7-Dimethyl-8-(D-ribityl)lumazine <=> Riboflavin. 2 6,7-Dimethyl-8-(D-ribityl)lumazine <=> Riboflavin + 5-Amino-6-(1-D-ribitylamino)uracil (R00066, EC 2.5.1.9). Catalysed by riboflavin synthase: QPJ95_14440.
8) Riboflavin <=> FMN. ATP + Riboflavin <=> ADP + FMN (R00549, EC 2.7.1.26). Catalysed by riboflavin kinase / FMN adenylyltransferase: QPJ95_12100.
9) FMN <=> FAD. ATP + FMN <=> Diphosphate + FAD (R00161, EC 2.7.7.2). Catalysed by riboflavin kinase / FMN adenylyltransferase: QPJ95_12100.

[Deoxyribonucleotide biosynthesis, ADP/GDP/CDP/UDP => dATP/dGTP/dCTP/dUTP (module M00053, partly present)]
1) ADP <=> dADP. dADP + Thioredoxin disulfide + H2O <=> Thioredoxin + ADP (R02017, EC 1.17.4.1). Catalysed by ribonucleoside-diphosphate reductase alpha chain: QPJ95_05325, QPJ95_20805.
2) dADP <=> dATP. ATP + dADP <=> ADP + dATP (R01137, EC 2.7.4.6). Catalysed by nucleoside-diphosphate kinase: ndk.
3) New starting compound: GDP <=> dGDP. dGDP + Thioredoxin disulfide + H2O <=> GDP + Thioredoxin (R02019, EC 1.17.4.1). Catalysed by ribonucleoside-diphosphate reductase alpha chain: QPJ95_05325, QPJ95_20805.
4) dGDP <=> dGTP. ATP + dGDP <=> ADP + dGTP (R01857, EC 2.7.4.6). Catalysed by nucleoside-diphosphate kinase: ndk.
5) New starting compound: CDP <=> dCDP. dCDP + Thioredoxin disulfide + H2O <=> Thioredoxin + CDP (R02024, EC 1.17.4.1). Catalysed by ribonucleoside-diphosphate reductase alpha chain: QPJ95_05325, QPJ95_20805.
6) dCDP <=> dCTP. ATP + dCDP <=> ADP + dCTP (R02326, EC 2.7.4.6). Catalysed by nucleoside-diphosphate kinase: ndk.
7) New starting compound: UDP <=> dUDP. dUDP + Thioredoxin disulfide + H2O <=> Thioredoxin + UDP (R02018, EC 1.17.4.1). Catalysed by ribonucleoside-diphosphate reductase alpha chain: QPJ95_05325, QPJ95_20805.
8) dUDP <=> dUTP. ATP + dUDP <=> ADP + dUTP (R02331, EC 2.7.4.6). Catalysed by nucleoside-diphosphate kinase: ndk.

[Leucine degradation, leucine => acetoacetate + acetyl-CoA (module M00036, partly present)]
1) L-Leucine <=> 4-Methyl-2-oxopentanoate. L-Leucine + 2-Oxoglutarate <=> 4-Methyl-2-oxopentanoate + L-Glutamate (R01090, EC 2.6.1.42). Catalysed by branched-chain amino acid aminotransferase: QPJ95_04540, QPJ95_07930, QPJ95_08375.
2) 4-Methyl-2-oxopentanoate + Enzyme N6-(lipoyl)lysine => [Dihydrolipoyllysine-residue (2-methylpropanoyl)transferase] S-(3-methylbutanoyl)dihydrolipoyllysine. 4-Methyl-2-oxopentanoate + Thiamin diphosphate <=> 3-Methyl-1-hydroxybutyl-ThPP + CO2 (R07601, EC 1.2.4.4). Catalysed by 2-oxoisovalerate dehydrogenase E1 component: QPJ95_19410. Then: 3-Methyl-1-hydroxybutyl-ThPP + Enzyme N6-(lipoyl)lysine <=> [Dihydrolipoyllysine-residue (2-methylpropanoyl)transferase] S-(3-methylbutanoyl)dihydrolipoyllysine + Thiamin diphosphate (R07602, EC 1.2.4.4). Catalysed by 2-oxoisovalerate dehydrogenase E1 component: QPJ95_19410.
3) [Dihydrolipoyllysine-residue (2-methylpropanoyl)transferase] S-(3-methylbutanoyl)dihydrolipoyllysine <=> 3-Methylbutanoyl-CoA + Enzyme N6-(dihydrolipoyl)lysine. Reaction R04097. No gene is listed for this step.
4) Enzyme N6-(dihydrolipoyl)lysine <=> Enzyme N6-(lipoyl)lysine. Reaction R07618 (lpdA), as in step 6 of module M00009.
5) From the product of step 3: 3-Methylbutanoyl-CoA <=> 3-Methylcrotonyl-CoA. 3-Methylbutanoyl-CoA + FAD <=> 3-Methylcrotonyl-CoA + FADH2 (R04095, EC 1.3.8.4, 1.3.8.7). Catalysed by acyl-CoA dehydrogenase: QPJ95_12420, QPJ95_19875, QPJ95_22115, QPJ95_22190; isovaleryl-CoA dehydrogenase: QPJ95_00395.
6) 3-Methylcrotonyl-CoA <=> 3-Methylglutaconyl-CoA. ATP + 3-Methylcrotonyl-CoA + HCO3- <=> ADP + Orthophosphate + 3-Methylglutaconyl-CoA (R04138, EC 6.4.1.4). Catalysed by 3-methylcrotonyl-CoA carboxylase alpha subunit: QPJ95_00375; 3-methylcrotonyl-CoA carboxylase beta subunit: QPJ95_00380.
7) 3-Methylglutaconyl-CoA <=> (S)-3-Hydroxy-3-methylglutaryl-CoA. (S)-3-Hydroxy-3-methylglutaryl-CoA <=> 3-Methylglutaconyl-CoA + H2O (R02085, EC 4.2.1.18). Catalysed by methylglutaconyl-CoA hydratase: QPJ95_00365.
8) (S)-3-Hydroxy-3-methylglutaryl-CoA <=> Acetoacetate. (S)-3-Hydroxy-3-methylglutaryl-CoA <=> Acetyl-CoA + Acetoacetate (R01360, EC 4.1.3.4). Catalysed by hydroxymethylglutaryl-CoA lyase: QPJ95_00370.

[Phenylacetate degradation, phenylaxetate => acetyl-CoA/succinyl-CoA (module M00878, partly present)]
1) Phenylacetic acid <=> Phenylacetyl-CoA. ATP + Phenylacetic acid + CoA <=> AMP + Diphosphate + Phenylacetyl-CoA (R02539, EC 6.2.1.30). Catalysed by phenylacetate-CoA ligase: paaK (QPJ95_05845).
2) Phenylacetyl-CoA <=> 2-(1,2-Epoxy-1,2-dihydrophenyl)acetyl-CoA. Phenylacetyl-CoA + Oxygen + NADPH + H+ <=> 2-(1,2-Epoxy-1,2-dihydrophenyl)acetyl-CoA + H2O + NADP+ (R09838, EC 1.14.13.149). Catalysed by ring-1,2-phenylacetyl-CoA epoxidase subunit PaaA: paaA (QPJ95_04500), QPJ95_04525; ring-1,2-phenylacetyl-CoA epoxidase subunit PaaB: paaB (QPJ95_04505); ring-1,2-phenylacetyl-CoA epoxidase subunit PaaC: paaC (QPJ95_04510); ring-1,2-phenylacetyl-CoA epoxidase subunit PaaD: paaD (QPJ95_04515); ring-1,2-phenylacetyl-CoA epoxidase subunit PaaE: paaE (QPJ95_04520).
3) 2-(1,2-Epoxy-1,2-dihydrophenyl)acetyl-CoA <=> 2-Oxepin-2(3H)-ylideneacetyl-CoA (R09837, EC 5.3.3.18). Catalysed by 2-(1,2-epoxy-1,2-dihydrophenyl)acetyl-CoA isomerase: paaG (QPJ95_05855), QPJ95_20925.
4) 2-Oxepin-2(3H)-ylideneacetyl-CoA <=> 3-Oxo-5,6-dehydrosuberyl-CoA semialdehyde. 2-Oxepin-2(3H)-ylideneacetyl-CoA + H2O <=> 3-Oxo-5,6-dehydrosuberyl-CoA semialdehyde (R09836, EC 3.3.2.12). Catalysed by oxepin-CoA hydrolase / 3-oxo-5,6-dehydrosuberyl-CoA semialdehyde dehydrogenase: paaZ (QPJ95_05860).
5) 3-Oxo-5,6-dehydrosuberyl-CoA semialdehyde <=> 3-Oxo-5,6-dehydrosuberyl-CoA. 3-Oxo-5,6-dehydrosuberyl-CoA semialdehyde + NADP+ + H2O <=> 3-Oxo-5,6-dehydrosuberyl-CoA + NADPH + H+ (R09820, EC 1.2.1.91). Catalysed by oxepin-CoA hydrolase / 3-oxo-5,6-dehydrosuberyl-CoA semialdehyde dehydrogenase: paaZ.
6) 3-Oxo-5,6-dehydrosuberyl-CoA <=> 5-Carboxy-2-pentenoyl-CoA. 3-Oxo-5,6-dehydrosuberyl-CoA + CoA <=> 5-Carboxy-2-pentenoyl-CoA + Acetyl-CoA (R09839, EC 2.3.1.223). Catalysed by 2-(1,2-epoxy-1,2-dihydrophenyl)acetyl-CoA isomerase: paaG, QPJ95_20925.
7) 5-Carboxy-2-pentenoyl-CoA <=> (3S)-3-Hydroxyadipyl-CoA. 5-Carboxy-2-pentenoyl-CoA + H2O <=> (3S)-3-Hydroxyadipyl-CoA (R06942, EC 4.2.1.17). Catalysed by 3-hydroxyacyl-CoA dehydrogenase / enoyl-CoA hydratase / 3-hydroxybutyryl-CoA epimerase: QPJ95_23130.
8) (3S)-3-Hydroxyadipyl-CoA <=> 3-Oxoadipyl-CoA. (3S)-3-Hydroxyadipyl-CoA + NAD+ <=> 3-Oxoadipyl-CoA + NADH + H+ (R06941, EC 1.1.1.157, 1.1.1.35). Catalysed by 3-hydroxybutyryl-CoA dehydrogenase: QPJ95_05945; 3-hydroxyacyl-CoA dehydrogenase / enoyl-CoA hydratase / 3-hydroxybutyryl-CoA epimerase: QPJ95_23130.
9) 3-Oxoadipyl-CoA <=> Succinyl-CoA. Reaction R00829. No gene is listed for this step.

[Formaldehyde assimilation, serine pathway (module M00346, partly present)]
1) Glycine <=> L-Serine. Reaction R00945 (glyA), as in step 1 of module M00140.
2) L-Serine <=> Hydroxypyruvate. L-Serine + Glyoxylate <=> Hydroxypyruvate + Glycine (R00588, EC 2.6.1.45). Catalysed by alanine-glyoxylate transaminase / serine-glyoxylate transaminase / serine-pyruvate transaminase: QPJ95_11095, QPJ95_11145, QPJ95_12825.
3) Hydroxypyruvate <=> D-Glycerate. D-Glycerate + NAD+ <=> Hydroxypyruvate + NADH + H+ (R01388, EC 1.1.1.26, 1.1.1.81). Catalysed by glyoxylate reductase: QPJ95_05470; glyoxylate/hydroxypyruvate reductase: QPJ95_05730.
4) D-Glycerate <=> 2-Phospho-D-glycerate. D-Glycerate + ATP <=> 2-Phospho-D-glycerate + ADP (R08572, EC 2.7.1.165). Catalysed by glycerate 2-kinase: QPJ95_06710.
5) 2-Phospho-D-glycerate <=> Phosphoenolpyruvate. Reaction R00658 (eno), as in step 2 of module M00003.
6) Phosphoenolpyruvate <=> Oxaloacetate. Reaction R00345. No gene is listed for this step.
7) Oxaloacetate <=> (S)-Malate. Reaction R00342 (mdh), as in step 10 of module M00009.
8) (S)-Malate <=> L-Malyl-CoA. Reaction R01256. No gene is listed for this step.
9) L-Malyl-CoA <=> Glyoxylate. Reaction R00473 (QPJ95_09700), as in step 10 of module M00373.
10) Glyoxylate <=> Glycine. Reaction R00588 (QPJ95_11095, QPJ95_11145, QPJ95_12825), as in step 2 of module M00346.

[C5 isoprenoid biosynthesis, non-mevalonate pathway (module M00096, partly present)]
1) D-Glyceraldehyde 3-phosphate + Pyruvate <=> 1-Deoxy-D-xylulose 5-phosphate. Pyruvate + D-Glyceraldehyde 3-phosphate <=> 1-Deoxy-D-xylulose 5-phosphate + CO2 (R05636, EC 2.2.1.7). Catalysed by 1-deoxy-D-xylulose-5-phosphate synthase: dxs (QPJ95_08345).
2) 1-Deoxy-D-xylulose 5-phosphate <=> 2-C-Methyl-D-erythritol 4-phosphate. 2-C-Methyl-D-erythritol 4-phosphate + NADP+ <=> 1-Deoxy-D-xylulose 5-phosphate + NADPH + H+ (R05688, EC 1.1.1.267). Catalysed by 1-deoxy-D-xylulose-5-phosphate reductoisomerase: dxr (QPJ95_19130).
3) 2-C-Methyl-D-erythritol 4-phosphate <=> 4-(Cytidine 5'-diphospho)-2-C-methyl-D-erythritol. Reaction R05633. No gene is listed for this step.
4) 4-(Cytidine 5'-diphospho)-2-C-methyl-D-erythritol <=> 2-Phospho-4-(cytidine 5'-diphospho)-2-C-methyl-D-erythritol. 4-(Cytidine 5'-diphospho)-2-C-methyl-D-erythritol + ATP <=> 2-Phospho-4-(cytidine 5'-diphospho)-2-C-methyl-D-erythritol + ADP (R05634, EC 2.7.1.148). Catalysed by 4-diphosphocytidyl-2-C-methyl-D-erythritol kinase: QPJ95_04875.
5) 2-Phospho-4-(cytidine 5'-diphospho)-2-C-methyl-D-erythritol <=> 2-C-Methyl-D-erythritol 2,4-cyclodiphosphate. Reaction R05637. No gene is listed for this step.
6) 2-C-Methyl-D-erythritol 2,4-cyclodiphosphate <=> 1-Hydroxy-2-methyl-2-butenyl 4-diphosphate. 2-C-Methyl-D-erythritol 2,4-cyclodiphosphate + 2 Reduced ferredoxin <=> 1-Hydroxy-2-methyl-2-butenyl 4-diphosphate + H2O + 2 Oxidized ferredoxin (R08689, EC 1.17.7.1). Catalysed by (E)-4-hydroxy-3-methylbut-2-enyl-diphosphate synthase: ispG (QPJ95_21815). Alternatively: 1-Hydroxy-2-methyl-2-butenyl 4-diphosphate + H2O + Oxidized flavodoxin <=> 2-C-Methyl-D-erythritol 2,4-cyclodiphosphate + Reduced flavodoxin (R10859, EC 1.17.7.3). Catalysed by (E)-4-hydroxy-3-methylbut-2-enyl-diphosphate synthase: ispG.
7) 1-Hydroxy-2-methyl-2-butenyl 4-diphosphate <=> Isopentenyl diphosphate. 1-Hydroxy-2-methyl-2-butenyl 4-diphosphate + 2 Reduced ferredoxin + 2 H+ <=> Isopentenyl diphosphate + 2 Oxidized ferredoxin + H2O (R05884, EC 1.17.7.4). Catalysed by 4-hydroxy-3-methylbut-2-en-1-yl diphosphate reductase: ispH (QPJ95_06085).
8) Isopentenyl diphosphate <=> Dimethylallyl diphosphate (R01123, EC 5.3.3.2). Catalysed by isopentenyl-diphosphate Delta-isomerase: idi (QPJ95_07055).

[Ubiquinone biosynthesis, O2-independent, prokaryotes, chorismate (+ polyprenyl-PP) => ubiquinol (module M00989, partly present)]
1) Chorismate <=> 4-Hydroxybenzoate. Reaction R01302. No gene is listed for this step.
2) 4-Hydroxybenzoate + all-trans-Polyprenyl diphosphate <=> 4-Hydroxy-3-polyprenylbenzoate. all-trans-Polyprenyl diphosphate + 4-Hydroxybenzoate <=> 4-Hydroxy-3-polyprenylbenzoate + Diphosphate (R05000, EC 2.5.1.39). Catalysed by 4-hydroxybenzoate polyprenyltransferase: ubiA (QPJ95_05080).
